gmx (ericamanga/SoybeanSeedModel): Reactions with no subsystem (part 5 of 14)
Organism: an organism or community that the file does not name
2664 reactions and 6118 genes.

reaction | equation | compartment | EC | gene rule | PMID
RXN-8150 | neopinone → codeinone | cytosol | - | - | -
RXN-2961 | S-hydroxymethylglutathione ⇌ formaldehyde + GSH | cytosol | - | - | -
RXN-9559 | formaldehyde + norfuraneol → H2O + 4-hydroxy-5-methyl-2-methylene-3(2H)-furanone | cytosol | - | - | -
RXN-9563 | H+ + NADPH + 4-hydroxy-5-methyl-2-methylene-3(2H)-furanone → NADP+ + 4-hydroxy-2,5-dimethyl-3(2H)-furanone | cytosol | - | GLYMA.05G007900 or GLYMA.19G008700 or GLYMA.19G008300 or GLYMA.19G008500 or GLYMA.19G008600 or GLYMA.16G073600 | -
RXN-9571 | H+ + 4-hydroxy-2,5-dimethyl-3(2H)-furanone → furaneol (enol form) | cytosol | - | - | -
RXN-9574 | S-adenosyl-L-methionine + furaneol (enol form) → H+ + S-adenosyl-L-homocysteine + methoxyfuraneol (enol form) | cytosol | - | - | -
RXN-9575 | methoxyfuraneol (enol form) → H+ + methoxyfuraneol (keto form) | cytosol | - | - | -
GLUTATHIONE-PEROXIDASE-RXN | hydrogen peroxide + 2 GSH → 2 H2O + glutathione disulfide | cytosol | - | GLYMA.02G149100 or GLYMA.03G151500 or GLYMA.19G154100 or GLYMA.14G030900 or GLYMA.10G024600 or GLYMA.05G207200 or GLYMA.01G219500 | -
GLUTATHIONE-REDUCT-NADPH-RXN | H+ + NADPH + glutathione disulfide → NADP+ + 2 GSH | cytosol | - | GLYMA.07G250600 or GLYMA.05G163500 or GLYMA.16G155700 or GLYMA.10G032100 or GLYMA.02G142000 or GLYMA.02G074200 or GLYMA.02G141800 | -
GLYOXI-RXN | GSH + methylglyoxal → (R)-S-lactoylglutathione | cytosol | - | GLYMA.11G075000 or GLYMA.01G168400 or GLYMA.11G207900 or GLYMA.18G045900 or GLYMA.18G046000 or GLYMA.11G194200 or GLYMA.01G146300 or GLYMA.09G004300 or GLYMA.07G261400 or GLYMA.12G079700 or GLYMA.05G228500 or GLYMA.11G194300 or GLYMA.15G108400 or GLYMA.09G193800 or GLYMA.04G083100 or GLYMA.08G035400 or GLYMA.06G084500 | -
Hydroxyacylglutathione hydrolase | H2O + (R)-S-lactoylglutathione → H+ + GSH + (R)-lactate | cytosol | - | GLYMA.13G345400 or GLYMA.15G028900 | -
DLACTDEHYDROGFAD-RXN | (R)-lactate + an ubiquinone → pyruvate + an ubiquinol | cytosol | - | GLYMA.03G205500 or GLYMA.08G143300 | -
GST-RXN | GSH + 1-chloro-2,4-dinitrobenzene → H+ + chloride + 2,4-dinitrophenyl-S-glutathione | cytosol | - | GLYMA.14G030900 or GLYMA.08G174700 | -
RXN-11267 | S-adenosyl-L-methionine + chloride → S-adenosyl-L-homocysteine + methyl chloride | cytosol | - | - | -
Painter reaction | 2 H+ + 4 GSH + selenite → 3 H2O + glutathione disulfide + selenodiglutathione | cytosol | - | - | -
RXN-15348 | glutathione disulfide + hydrogen sulfide → GSH + S-sulfanylglutathione | cytosol | - | - | -
S-sulfanylglutathione dioxygenase | oxygen + H2O + S-sulfanylglutathione → 2 H+ + GSH + Sulfite | cytosol | - | GLYMA.13G261400 or GLYMA.15G245500 | -
RXNQT_4306_c | H2O + GSH → Glycine + L-GAMMA-GLUTAMYLCYSTEINE_c | cytosol | - | - | -
GLYCINE--TRNA-LIGASE-RXN | H+ + ATP + Glycine + GLY-tRNAs_c → diphosphate + AMP + glycyl-tRNAgly | cytosol | - | GLYMA.18G070000 or GLYMA.08G363700 or GLYMA.03G111000 or GLYMA.18G298400 or GLYMA.03G110500 | -
pGLY_biomass | glycyl-tRNAgly + Protein-polymerisation-cost_c + Protein-processing-cost_c + Protein-tranlocation-cost_c → GLY-tRNAs_c | cytosol | - | - | -
RXNQT_4305_c | L-GAMMA-GLUTAMYLCYSTEINE_c → L-cysteine + 5-OXOPROLINE_c | cytosol | - | - | -
5-OXOPROLINASE-ATP-HYDROLYSING-RXN | 2 H2O + ATP + 5-OXOPROLINE_c → H+ + L-glutamate + phosphate + ADP | cytosol | - | GLYMA.08G069400 | -
CYSTEINE--TRNA-LIGASE-RXN | H+ + L-cysteine + ATP + CYS-tRNAs_c → diphosphate + AMP + L-cysteinyl-tRNAcys | cytosol | - | GLYMA.20G117600 or GLYMA.06G066300 or GLYMA.07G201400 or GLYMA.04G065100 or GLYMA.10G272400 | -
pCYS_biomass | L-cysteinyl-tRNAcys + Protein-polymerisation-cost_c + Protein-processing-cost_c + Protein-tranlocation-cost_c → CYS-tRNAs_c | cytosol | - | - | -
O-SUCCHOMOSERLYASE-RXN | L-cysteine + O-succinyl-L-homoserine → H+ + succinate + L-cystathionine | cytosol | - | GLYMA.05G113800 or GLYMA.09G235400 or GLYMA.18G261600 | -
RXN-14048 | L-cystathionine → H+ + L-cysteine + (2Z)-2-aminobut-2-enoate | cytosol | - | - | -
RXN-15129 | L-cysteine → H+ + hydrogen sulfide + 2-aminoprop-2-enoate | cytosol | - | - | -
RXN-15124 | 2-aminoprop-2-enoate → 2-iminopropanoate | cytosol | - | - | -
RXN-15127 | H+ + H2O + 2-iminopropanoate → pyruvate + ammonium | cytosol | - | GLYMA.02G291100 or GLYMA.14G023600 or GLYMA.08G316200 or GLYMA.18G096900 | -
RXN-8899 | H+ + H2O + 2-aminoprop-2-enoate → pyruvate + ammonium | cytosol | - | - | -
ACSERLY-RXN | hydrogen sulfide + O-acetyl-L-serine → H+ + L-cysteine + Acetate | cytosol | - | GLYMA.19G242300 or GLYMA.03G244800 or GLYMA.20G229000 or GLYMA.08G164600 or GLYMA.10G247900 or GLYMA.01G237900 or GLYMA.11G005800 or GLYMA.07G206800 or GLYMA.20G148100 or GLYMA.03G006700 or GLYMA.15G262500 or GLYMA.20G228900 or GLYMA.02G138400 or GLYMA.10G159700 or GLYMA.19G119200 or GLYMA.10G159800 or GLYMA.18G234600 or GLYMA.09G258000 or GLYMA.01G051100 | -
RXN-721 | L-cysteine + O-acetyl-L-homoserine → H+ + Acetate + L-cystathionine | cytosol | - | - | -
RXN-15131 | L-cystathionine → H+ + HOMO-CYS_c + 2-aminoprop-2-enoate | cytosol | - | GLYMA.03G129700 or GLYMA.02G299900 or GLYMA.19G132000 | -
S-adenosyl-L-methionine:L-homocysteine S-methyltransferase | S-adenosyl-L-methionine + HOMO-CYS_c → H+ + S-adenosyl-L-homocysteine + L-Methionine | cytosol | - | - | -
S-ADENMETSYN-RXN | H2O + ATP + L-Methionine → phosphate + S-adenosyl-L-methionine + diphosphate | cytosol | - | GLYMA.07G233800 or GLYMA.10G144300 or GLYMA.17G039000 or GLYMA.17G039100 or GLYMA.03G184000 or GLYMA.03G223000 or GLYMA.19G220200 or GLYMA.10G054500 or GLYMA.13G141600 or GLYMA.15G190500 or GLYMA.19G184700 or GLYMA.02G008700 | -
2-octaprenyl-6-hydroxyphenyl methylase | 3-(all-trans-octaprenyl)benzene-1,2-diol + S-adenosyl-L-methionine → H+ + S-adenosyl-L-homocysteine + 2-methoxy-6-(all-trans-octaprenyl)phenol | cytosol | - | - | -
2.1.1.103-RXN | S-adenosyl-L-methionine + phosphoryl-ethanolamine → H+ + S-adenosyl-L-homocysteine + N-methylethanolamine phosphate | cytosol | - | GLYMA.08G048600 or GLYMA.11G222800 or GLYMA.18G299900 or GLYMA.02G250400 or GLYMA.10G006100 or GLYMA.13G124400 or GLYMA.10G037900 or GLYMA.18G034800 or GLYMA.20G209000 or GLYMA.10G181400 or GLYMA.02G002900 or GLYMA.03G164300 or GLYMA.14G066200 or GLYMA.19G165700 or GLYMA.02G052000 or GLYMA.07G102700 or GLYMA.05G246500 | -
2.7.7.57-RXN | H+ + N-methylethanolamine phosphate + CTP → diphosphate + CDP-N-methylethanolamine | cytosol | - | - | -
RXN-5642 | S-adenosyl-L-methionine + N-methylethanolamine phosphate → H+ + S-adenosyl-L-homocysteine + N-dimethylethanolamine phosphate | cytosol | - | GLYMA.18G299900 or GLYMA.07G102700 or GLYMA.05G246500 | -
RXN-5643 | S-adenosyl-L-methionine + N-dimethylethanolamine phosphate → H+ + S-adenosyl-L-homocysteine + phosphocholine | cytosol | - | GLYMA.08G048600 or GLYMA.11G222800 or GLYMA.18G299900 or GLYMA.02G250400 or GLYMA.10G006100 or GLYMA.13G124400 or GLYMA.10G037900 or GLYMA.18G034800 or GLYMA.20G209000 or GLYMA.10G181400 or GLYMA.02G002900 or GLYMA.03G164300 or GLYMA.14G066200 or GLYMA.19G165700 or GLYMA.05G246500 or GLYMA.07G102700 | -
2.7.7.15-RXN | H+ + CTP + phosphocholine → diphosphate + CDP-choline | cytosol | - | GLYMA.14G002900 or GLYMA.13G004900 or GLYMA.09G051200 or GLYMA.15G157500 or GLYMA.02G309900 | -
RXN-9614 | H2O + CDP-choline → 2 H+ + phosphocholine + CMP | cytosol | - | GLYMA.14G004300 or GLYMA.13G006700 or GLYMA.15G118900 or GLYMA.17G145100 or GLYMA.11G036300 or GLYMA.09G014200 or GLYMA.20G062000 or GLYMA.02G300500 or GLYMA.14G013500 or GLYMA.08G330100 or GLYMA.18G076500 or GLYMA.05G063100 or GLYMA.01G206800 or GLYMA.17G005700 or GLYMA.01G206900 or GLYMA.06G176400 or GLYMA.05G042300 or GLYMA.17G125000 or GLYMA.06G176500 | -
RXN-5647 | H2O + phosphocholine → phosphate + choline | cytosol | - | GLYMA.08G195100 or GLYMA.07G011900 or GLYMA.15G023100 or GLYMA.08G195000 or GLYMA.15G023000 or GLYMA.13G351600 or GLYMA.08G194900 or GLYMA.07G011800 | -
CHOLINE-KINASE-RXN | ATP + choline → H+ + ADP + phosphocholine | cytosol | - | GLYMA.13G189900 or GLYMA.01G112000 or GLYMA.06G309300 or GLYMA.04G132000 or G-9861 [G_9861] or G-9860 [G_9860] | -
RXN1F-357 | 2 H+ + oxygen + 2 a reduced ferredoxin + choline → H2O + 2 an oxidized ferredoxin + betaine aldehyde hydrate | cytosol | - | GLYMA.17G057700 | -
RXN-6268 | betaine aldehyde hydrate ⇌ H2O + betaine aldehyde | cytosol | - | - | -
BADH-RXN | NAD + H2O + betaine aldehyde → 2 H+ + NADH + glycine betaine | cytosol | - | GLYMA.05G033500 or GLYMA.06G186300 | -
RXN4FS-3 | H+ + CTP + N-dimethylethanolamine phosphate → diphosphate + CDP-N-dimethylethanolamine | cytosol | - | - | -
hexaprenyldihydroxybenzoate methyltransferase | S-adenosyl-L-methionine + 3,4-dihydroxy-5-all-trans-hexaprenylbenzoate → H+ + S-adenosyl-L-homocysteine + 3-methoxy-4-hydroxy-5-all-trans-hexaprenylbenzoate | cytosol | - | GLYMA.02G288400 or GLYMA.14G026600 | -
2.1.1.121-RXN | S-adenosyl-L-methionine + 6-O-methylnorlaudanosoline → H+ + S-adenosyl-L-homocysteine + (S)-norreticuline | cytosol | - | - | -
RXN-14869 | S-adenosyl-L-methionine + (S)-norreticuline → H+ + S-adenosyl-L-homocysteine + (S)-norlaudanine | cytosol | - | - | -
RXN-14870 | S-adenosyl-L-methionine + (S)-norlaudanine → H+ + S-adenosyl-L-homocysteine + (S)-tetrahydropapaverine | cytosol | - | - | -
2.1.1.139-RXN | S-adenosyl-L-methionine + 3'-O-demethyl-staurosporine → 2 H+ + S-adenosyl-L-homocysteine + staurosporine | cytosol | - | GLYMA.03G016700 or GLYMA.18G226200 or GLYMA.16G197200 or GLYMA.01G046700 or GLYMA.08G300700 or GLYMA.07G077400 or GLYMA.09G264900 or GLYMA.18G119600 or GLYMA.09G144200 or GLYMA.07G129200 or GLYMA.02G106900 | -
2.1.1.140-RXN | S-adenosyl-L-methionine + (S)-coclaurine → H+ + S-adenosyl-L-homocysteine + (S)-N-methylcoclaurine | cytosol | - | GLYMA.20G088000 or GLYMA.04G054100 or GLYMA.06G054400 or GLYMA.03G095400 or GLYMA.08G243800 | -
2.1.1.142-RXN | S-adenosyl-L-methionine + cycloartenol → H+ + S-adenosyl-L-homocysteine + (24R)-24-methylcycloarta-25-en-3-beta;-ol | cytosol | - | GLYMA.06G020700 or GLYMA.04G020600 | -
2.1.1.143-RXN | S-adenosyl-L-methionine + 24-methylenelophenol → H+ + S-adenosyl-L-homocysteine + 24-ethylidenelophenol | cytosol | - | GLYMA.04G020600 or GLYMA.06G020700 or G-11789 [G_11789] | -
RXN-11935 | H+ + NADH + oxygen + 24-ethylidenelophenol → NAD + H2O + 4alpha;-hydroxymethyl-stigmasta-7,24(241)-dien-3beta;-ol | cytosol | - | GLYMA.02G030900 or GLYMA.01G035200 or GLYMA.01G035100 | -
RXN-11936 | H+ + NADH + oxygen + 4alpha;-hydroxymethyl-stigmasta-7,24(241)-dien-3beta;-ol → NAD + 2 H2O + 4alpha;-formyl-stigmasta-7,24(241)-dien-3beta;-ol | cytosol | - | GLYMA.02G030900 or GLYMA.01G035200 or GLYMA.01G035100 | -
RXN-11937 | NADH + oxygen + 4alpha;-formyl-stigmasta-7,24(241)-dien-3beta;-ol → NAD + H2O + 4alpha;-carboxy-stigmasta-7,24(241)-dien-3beta;-ol | cytosol | - | GLYMA.02G030900 or GLYMA.01G035200 or GLYMA.01G035100 | -
RXN-11938 | NAD + 4alpha;-carboxy-stigmasta-7,24(241)-dien-3beta;-ol → NADH + CO2 + avenastenone | cytosol | - | GLYMA.07G107800 or GLYMA.06G058200 or GLYMA.03G002500 or GLYMA.07G143400 or GLYMA.12G159100 or GLYMA.14G223900 or GLYMA.17G262100 | -
RXN-11939 | H+ + NADPH + avenastenone → NADP+ + avenasterol | cytosol | - | - | -
RXN-4209 | H+ + NADPH + oxygen + avenasterol → NADP+ + 2 H2O + 5-dehydroavenasterol | cytosol | - | - | -
RXN-4210 | H+ + NADPH + 5-dehydroavenasterol → NADP+ + isofucosterol | cytosol | - | - | -
RXN-4221 | isofucosterol → delta;24-25-sitosterol | cytosol | - | GLYMA.12G028300 or GLYMA.11G103500 | -
RXN-4224 | H+ + NADPH + delta;24-25-sitosterol → NADP+ + sitosterol | cytosol | - | GLYMA.12G028300 or GLYMA.11G103500 | -
RXN-4243 | H+ + NADPH + oxygen + sitosterol → NADP+ + 2 H2O + stigmasterol | cytosol | - | GLYMA.13G217400 or GLYMA.15G095000 | -
RXN-7876 | H+ + NADPH + oxygen + sitosterol → NADP+ + H2O + (22alpha;)-hydroxy-sitosterol | cytosol | - | GLYMA.02G057500 or GLYMA.16G068100 or GLYMA.11G067700 or GLYMA.01G175500 or GLYMA.01G120600 | -
RXN-7877 | H+ + NADPH + oxygen + isofucosterol → NADP+ + H2O + (22alpha;)-hydroxy-isofucosterol | cytosol | - | GLYMA.02G057500 or GLYMA.16G068100 or GLYMA.11G067700 or GLYMA.01G175500 or GLYMA.01G120600 | -
2.1.1.145-RXN | S-adenosyl-L-methionine + trans-aconitate → S-adenosyl-L-homocysteine + (E)-2-(methoxycarbonylmethyl)butenedioate | cytosol | - | GLYMA.03G129300 | -
2.1.1.146-RXN | S-adenosyl-L-methionine + isoeugenol → H+ + S-adenosyl-L-homocysteine + isomethyleugenol | cytosol | - | GLYMA.07G048800 | -
3-Demethylubiquinone-9 3-O-methyltransferase | S-adenosyl-L-methionine + 3-demethylubiquinol-9 → H+ + S-adenosyl-L-homocysteine + ubiquinol-9 | cytosol | - | - | -
2.5.1.43-RXN | 3 S-adenosyl-L-methionine → 3 H+ + nicotianamine + 3 S-methyl-5'-thioadenosine | cytosol | - | GLYMA.15G251300 or GLYMA.03G231200 or GLYMA.08G175400 or GLYMA.19G228400 or GLYMA.09G036400 | -
RXN-9472 | nicotianamine + IRON(II) → Fe(II)-nicotianamine | cytosol | - | - | -
4.4.1.14-RXN | S-adenosyl-L-methionine → H+ + S-methyl-5'-thioadenosine + 1-aminocyclopropane-1-carboxylate | cytosol | - | GLYMA.08G018000 or GLYMA.09G152700 or GLYMA.09G255000 or GLYMA.06G049900 or GLYMA.01G213700 or GLYMA.01G003900 or GLYMA.05G211700 or GLYMA.01G196100 or GLYMA.05G223000 or GLYMA.11G028200 or GLYMA.16G032200 or GLYMA.16G203600 or GLYMA.05G108900 or GLYMA.17G158100 or GLYMA.18G238100 or GLYMA.07G065700 or GLYMA.03G025100 or GLYMA.07G128000 or GLYMA.11G045600 or GLYMA.04G048700 or GLYMA.11G021500 or GLYMA.08G030100 | -
4_1_99_4_RXN_c | H2O + 1-aminocyclopropane-1-carboxylate → H+ + 2-oxobutanoate + ammonia | cytosol | - | - | -
ANTHRANILATE-N-METHYLTRANSFERASE-RXN | S-adenosyl-L-methionine + anthranilate → H+ + S-adenosyl-L-homocysteine + N-methylanthranilate | cytosol | - | GLYMA.07G048900 | -
CAFFEOYL-COA-O-METHYLTRANSFERASE-RXN | S-adenosyl-L-methionine + caffeoyl-CoA → H+ + S-adenosyl-L-homocysteine + feruloyl-CoA | cytosol | - | GLYMA.07G127700 or GLYMA.15G250900 or GLYMA.11G054500 or GLYMA.17G171100 or GLYMA.08G030500 or GLYMA.08G104000 or GLYMA.08G175700 or GLYMA.07G214700 or GLYMA.08G030400 or GLYMA.02G103500 or GLYMA.05G223400 or GLYMA.05G223300 or GLYMA.01G187700 or GLYMA.01G004200 | -
2.3.1.99-RXN | feruloyl-CoA + L-quinate → coenzyme A + O-feruloylquinate | cytosol | - | GLYMA.03G078200 or GLYMA.08G110000 or GLYMA.05G152500 or GLYMA.01G112900 | -
RXN-10749 | feruloyl-CoA + 16-hydroxypalmitate → coenzyme A + 16-feruloyloxypalmitate | cytosol | - | GLYMA.16G150600 or GLYMA.06G211200 or GLYMA.02G069100 or GLYMA.06G167600 or GLYMA.04G151700 or GLYMA.19G096100 or GLYMA.16G044300 or GLYMA.18G166000 or GLYMA.04G198000 or GLYMA.08G010500 or GLYMA.16G053300 or GLYMA.17G217200 or GLYMA.14G110500 or GLYMA.06G029900 or GLYMA.14G057700 or GLYMA.05G203000 or GLYMA.19G107700 or GLYMA.14G071600 | -
RXN-1106 | H+ + NADPH + feruloyl-CoA → NADP+ + coenzyme A + coniferaldehyde | cytosol | - | GLYMA.08G216200 | -
RXN-1142 | H+ + NADPH + oxygen + coniferaldehyde → NADP+ + H2O + 5-hydroxy-coniferaldehyde | cytosol | - | GLYMA.09G186500 or GLYMA.16G131200 or GLYMA.11G074100 or GLYMA.19G018300 or GLYMA.08G140400 or GLYMA.09G186200 or GLYMA.09G186300 or GLYMA.05G233200 or GLYMA.01G169200 or GLYMA.16G089100 | -
RXN-1143 | S-adenosyl-L-methionine + 5-hydroxy-coniferaldehyde → H+ + S-adenosyl-L-homocysteine + sinapaldehyde | cytosol | - | - | -
RXN-1125 | H+ + NADPH + sinapaldehyde → NADP+ + SINAPYL-ALCOHOL_c | cytosol | - | - | -
RXN-90 | UDP-alpha;-D-glucose + SINAPYL-ALCOHOL_c → H+ + UDP + syringin | cytosol | - | - | -
RXN-92 | UDP-alpha;-D-glucose + sinapaldehyde → H+ + UDP + sinapaldehyde glucoside | cytosol | - | GLYMA.01G177900 or GLYMA.11G064400 | -
RXN-11654 | H+ + NADPH + coniferaldehyde → NADP+ + CONIFERYL-ALCOHOL_c | cytosol | - | GLYMA.20G128600 or GLYMA.08G145900 or GLYMA.05G187700 or GLYMA.10G262400 or GLYMA.14G221200 or GLYMA.17G260100 | -
2.4.1.111-RXN | CONIFERYL-ALCOHOL_c + UDP-alpha;-D-glucose → H+ + UDP + coniferin | cytosol | - | GLYMA.07G254900 or GLYMA.02G105100 or GLYMA.02G104900 or GLYMA.02G104700 or GLYMA.02G105300 or GLYMA.11G000500 or GLYMA.02G104800 | -
CONIFERIN-BETA-GLUCOSIDASE-RXN | H2O + coniferin → beta;-D-glucose + CONIFERYL-ALCOHOL_c | cytosol | - | GLYMA.13G278600 or GLYMA.15G106000 or GLYMA.13G278700 | -
RXN-1144 | H+ + NADPH + oxygen + CONIFERYL-ALCOHOL_c → NADP+ + H2O + 5-hydroxy-coniferyl-alcohol | cytosol | - | GLYMA.01G169200 or GLYMA.16G089100 | -
coniferyl alcohol acetyltransferase | acetyl-CoA + CONIFERYL-ALCOHOL_c → coenzyme A + coniferyl acetate | cytosol | - | GLYMA.14G031100 or GLYMA.08G306300 or GLYMA.02G185100 or GLYMA.02G283500 or GLYMA.08G306500 or GLYMA.18G111800 or GLYMA.10G102500 | -
eugenol synthase | NADPH + coniferyl acetate → NADP+ + Acetate + eugenol | cytosol | - | GLYMA.01G172900 or GLYMA.04G012300 or GLYMA.11G070200 or GLYMA.11G070400 or GLYMA.06G030900 or GLYMA.11G070300 or GLYMA.06G317000 or GLYMA.06G012100 or GLYMA.08G306400 or GLYMA.01G172700 or GLYMA.01G172800 or GLYMA.04G131200 or GLYMA.04G131100 | -
RXN-6741 | S-adenosyl-L-methionine + eugenol → H+ + S-adenosyl-L-homocysteine + methyleugenol | cytosol | - | GLYMA.07G048800 | -
RXN-9246 | NADPH + coniferyl acetate → NADP+ + isoeugenol + Acetate | cytosol | - | - | -
RXN-91 | UDP-alpha;-D-glucose + coniferaldehyde → H+ + UDP + coniferaldehyde glucoside | cytosol | - | GLYMA.01G177900 or GLYMA.11G064400 | -
RXN-11259 | spermidine + 3 feruloyl-CoA → 3 H+ + 3 coenzyme A + triferuloyl spermidine | cytosol | - | GLYMA.04G040500 or GLYMA.17G061000 or GLYMA.04G058100 or GLYMA.04G039900 or GLYMA.06G041300 or GLYMA.04G040300 or GLYMA.17G061100 or GLYMA.04G040400 or GLYMA.16G039500 | -
TYRAMINE-N-FERULOYLTRANSFERASE-RXN | feruloyl-CoA + tyramine → H+ + coenzyme A + N-feruloyltyramine | cytosol | - | - | -
3-demethylubiquinone-8 3-O-methyltransferase | S-adenosyl-L-methionine + 3-demethylubiquinol-8 → H+ + S-adenosyl-L-homocysteine + ubiquinol-8 | cytosol | - | - | -
GUANIDINOACETATE-N-METHYLTRANSFERASE-RXN | S-adenosyl-L-methionine + guanidinoacetate → H+ + S-adenosyl-L-homocysteine + creatine | cytosol | - | GLYMA.06G045000 or GLYMA.04G044500 | -
HEMN-RXN | 2 S-adenosyl-L-methionine + coproporphyrinogen III → 2 CO2 + 2 L-Methionine + ProtoporphyrinogenIX + 2 5'-deoxyadenosine | cytosol | - | GLYMA.06G173100 or GLYMA.04G192800 | -
LICODIONE-2-O-METHYLTRANSFERASE-RXN | licodione + S-adenosyl-L-methionine → H+ + S-adenosyl-L-homocysteine + 2'-O-methyllicodione | cytosol | - | GLYMA.09G281900 or GLYMA.20G176100 or GLYMA.20G003500 or GLYMA.11G150800 or GLYMA.18G263700 or GLYMA.09G281800 or GLYMA.10G215700 or GLYMA.20G003600 or GLYMA.20G003700 | -
NICOTINATE-N-METHYLTRANSFERASE-RXN | S-adenosyl-L-methionine + nicotinate → S-adenosyl-L-homocysteine + methylnicotinate | cytosol | - | - | -
PYRIMSYN1-RXN | S-adenosyl-L-methionine + 5-amino-1-(5-phospho-beta;-D-ribosyl)imidazole → 3 H+ + Formate + L-Methionine + 5'-deoxyadenosine + 4-amino-2-methyl-5-phosphomethylpyrimidine + carbon monoxide | cytosol | - | GLYMA.11G176200 or GLYMA.18G065700 | -
PYRIMSYN3-RXN | ATP + 4-amino-2-methyl-5-phosphomethylpyrimidine → ADP + 4-amino-2-methyl-5-diphosphomethylpyrimidine | cytosol | - | GLYMA.12G169900 or GLYMA.08G188200 | -
THI-P-SYN-RXN | H+ + 4-amino-2-methyl-5-diphosphomethylpyrimidine + 4-methyl-5-(2-phosphonooxyethyl)thiazole → diphosphate + thiamin phosphate | cytosol | - | GLYMA.12G169900 or GLYMA.08G188200 or GLYMA.15G161100 or GLYMA.07G221200 or GLYMA.20G019500 | -
acid phosphatase | H2O + thiamin phosphate → phosphate + thiamin | cytosol | - | - | -
THIAMIN-PYROPHOSPHOKINASE-RXN | ATP + thiamin → H+ + AMP + THIAMINE-PYROPHOSPHATE_c | cytosol | - | GLYMA.18G076000 or GLYMA.19G210300 or GLYMA.09G187600 or GLYMA.03G213500 | -
thiamin triphosphate synthase | H+ + phosphate + THIAMINE-PYROPHOSPHATE_c → H2O + thiamin triphosphate | cytosol | - | GLYMA.02G184000 | -
THIAMINASE-RXN | H2O + thiamin → H+ + hydroxymethylpyrimidine + 4-methyl-5-(beta;-hydroxyethyl)thiazole | cytosol | - | GLYMA.20G226700 or GLYMA.10G164300 | -
OHMETPYRKIN-RXN | ATP + hydroxymethylpyrimidine → H+ + ADP + 4-amino-2-methyl-5-phosphomethylpyrimidine | cytosol | - | GLYMA.12G169900 or GLYMA.08G188200 | -
THIAZOLSYN3-RXN | ATP + 4-methyl-5-(beta;-hydroxyethyl)thiazole → H+ + ADP + 4-methyl-5-(2-phosphonooxyethyl)thiazole | cytosol | - | GLYMA.10G127400 | -
THI-P-KIN-RXN | ATP + thiamin phosphate → ADP + THIAMINE-PYROPHOSPHATE_c | cytosol | - | - | -
RXN-1104 | S-adenosyl-L-methionine + trans-caffeate → H+ + S-adenosyl-L-homocysteine + ferulate | cytosol | - | GLYMA.04G227800 or GLYMA.06G137200 or GLYMA.19G260700 or GLYMA.06G137100 or GLYMA.04G227700 or GLYMA.17G156500 or GLYMA.07G048700 or GLYMA.14G005000 or GLYMA.06G137300 or GLYMA.07G127700 or GLYMA.01G004200 or GLYMA.05G223300 or GLYMA.08G030500 or GLYMA.05G223400 or GLYMA.08G030400 | -
6.2.1.34-RXN | coenzyme A + ATP + ferulate → feruloyl-CoA + diphosphate + AMP | cytosol | - | GLYMA.17G064500 or GLYMA.01G232400 or GLYMA.13G372000 or GLYMA.17G064400 or GLYMA.11G010500 or GLYMA.17G064600 or GLYMA.11G091600 or GLYMA.15G001700 | -
RXN-1121 | H+ + NADPH + oxygen + ferulate → NADP+ + H2O + 5-hydroxyferulate | cytosol | - | GLYMA.01G169200 or GLYMA.16G089100 | -
RXN-3422 | S-adenosyl-L-methionine + 5-hydroxyferulate → H+ + S-adenosyl-L-homocysteine + sinapate | cytosol | - | - | -
SINAPATE-1-GLUCOSYLTRANSFERASE-RXN | UDP-alpha;-D-glucose + sinapate → 1-O-sinapoyl-beta;-D-glucose + UDP | cytosol | - | GLYMA.05G055300 | -
2.3.1.103-RXN | 2 1-O-sinapoyl-beta;-D-glucose → beta;-D-glucose + 1,2-di-O-sinapoyl-beta;-D-glucose | cytosol | - | GLYMA.13G075100 | -
cyanidin 3-O-(6-O-glucosyl-2-O-xylosylgalactoside) 6'''-O-sinapoyltransferase | 1-O-sinapoyl-beta;-D-glucose + cyanidin 3-O-(6-O-beta;-D-glucosyl-2-O-beta;-D-xylosyl-beta;-D-galactoside) → H+ + beta;-D-glucose + cyanidin O-O-[6-O-(6-O-sinapoyl-beta;-D-glucosyl)-2-O-beta;-D-xylosyl-beta;-D-galactoside] | cytosol | - | - | -
cyanidin 3-O-[2"-O-(2"'-O-(sinapoyl) xylosyl) 6"-O-(p-coumaroyl) glucoside] 5-O-[6""-O-(malonyl) glucoside] sinapoyltransferase | 1-O-sinapoyl-beta;-D-glucose + cyanidin 3-O-[2"-O-(xylosyl)-6"-O-(p-coumaroyl) glucoside] 5-O-malonylglucoside → beta;-D-glucose + cyanidin 3-O-[2"-O-(2"'-O-(sinapoyl) xylosyl) 6"-O-(p-coumaroyl) glucoside] 5-O-[6""-O-(malonyl) glucoside | cytosol | - | - | -
cyanidin 3-O-[2"-O-(2"'-O-(sinapoyl) xylosyl) 6"-O-(p-O-(glucosyl)-p-coumaroyl) glucoside] 5-O-[6""-O-(malonyl) glucoside] acylglucose glucosyltransferase | 1-O-sinapoyl-beta;-D-glucose + cyanidin 3-O-[2"-O-(2"'-O-(sinapoyl) xylosyl) 6"-O-(p-coumaroyl) glucoside] 5-O-[6""-O-(malonyl) glucoside → H+ + sinapate + cyanidin 3-O-[2"-O-(2"'-O-(sinapoyl) xylosyl) 6"-O-(p-O-(glucosyl)-p-coumaroyl) glucoside] 5-O-[6""-O-(malonyl) glucoside | cytosol | - | - | -
RXN-11061 | S-adenosyl-L-methionine + L-selenocysteine → H+ + S-adenosyl-L-homocysteine + Se-methyl-L-selenocysteine | cytosol | - | GLYMA.03G156500 or GLYMA.08G261200 or GLYMA.19G158800 or GLYMA.20G148700 | -
RXN-11062 | S-adenosyl-L-methionine + seleno-L-methionine → S-adenosyl-L-homocysteine + Se-methyl-Se-L-methionine | cytosol | - | GLYMA.08G261200 or GLYMA.16G000200 or GLYMA.12G163700 | -
RXN-11241 | S-adenosyl-L-methionine + iodide → S-adenosyl-L-homocysteine + methyl iodide | cytosol | - | GLYMA.20G049100 | -
RXN-11261 | 3 S-adenosyl-L-methionine + tricaffeoyl spermidine → 3 H+ + 3 S-adenosyl-L-homocysteine + triferuloyl spermidine | cytosol | - | - | -
RXN-11263 | S-adenosyl-L-methionine + trihydroxyferuloyl spermidine → H+ + S-adenosyl-L-homocysteine + dihydroxyferuloyl-sinapoyl spermidine | cytosol | - | - | -
RXN-11268 | S-adenosyl-L-methionine + bromide → S-adenosyl-L-homocysteine + methyl bromide | cytosol | - | - | -
RXN-13403 | 2 S-adenosyl-L-methionine + uroporphyrinogen-III → H+ + 2 S-adenosyl-L-homocysteine + precorrin-2 | cytosol | - | GLYMA.15G270200 or GLYMA.08G150800 | -
DIMETHUROPORDEHYDROG-RXN | NAD + precorrin-2 → 2 H+ + NADH + sirohydrochlorin | cytosol | - | - | -
RXN-13405 | 2 S-adenosyl-L-methionine + sarcosine → 2 H+ + 2 S-adenosyl-L-homocysteine + glycine betaine | cytosol | - | GLYMA.04G100700 or GLYMA.20G026000 or GLYMA.17G152700 or GLYMA.06G102500 or GLYMA.02G189600 or GLYMA.05G070000 or GLYMA.07G226100 or GLYMA.14G174500 or GLYMA.02G115600 or GLYMA.13G089700 or GLYMA.01G057500 | -
RXN-14453 | S-adenosyl-L-methionine + anthranilate → S-adenosyl-L-homocysteine + O-methyl anthranilate | cytosol | - | GLYMA.06G010800 | -
laudanine nethyltransferase | S-adenosyl-L-methionine + (S)-laudanine → H+ + S-adenosyl-L-homocysteine + laudanosine | cytosol | - | - | -
RXN-14917 | S-adenosyl-L-methionine + 2-methyl-6-geranylgeranyl-1,4-benzoquinol → H+ + S-adenosyl-L-homocysteine + 2,3-dimethyl-6-geranylgeranyl-1,4-benzoquinol | cytosol | - | GLYMA.20G211500 or GLYMA.02G002000 or GLYMA.10G178600 or GLYMA.10G030600 or GLYMA.02G143700 or GLYMA.12G103300 or GLYMA.06G301100 | -
RXN-14918 | S-adenosyl-L-methionine + gamma;-tocotrienol → H+ + S-adenosyl-L-homocysteine + alpha;-tocotrienol | cytosol | - | GLYMA.12G014200 or GLYMA.09G222800 or GLYMA.12G014300 or GLYMA.06G283500 or GLYMA.04G243900 | -
RXN-14919 | S-adenosyl-L-methionine + delta;-tocotrienol → H+ + S-adenosyl-L-homocysteine + beta;-tocotrienol | cytosol | - | GLYMA.12G014200 or GLYMA.09G222800 or GLYMA.12G014300 or GLYMA.06G283500 or GLYMA.04G243900 | -
ElmD | S-adenosyl-L-methionine + 12-demethyl-elloramycin → H+ + S-adenosyl-L-homocysteine + elloramycin | cytosol | - | GLYMA.06G032100 or GLYMA.19G211400 or GLYMA.04G032000 | -
caffeoylglucose 3-methyltransferase | S-adenosyl-L-methionine + 1-O-caffeoyl-beta;-D-glucose → H+ + S-adenosyl-L-homocysteine + 1-O-feruloyl-beta;-D-glucose | cytosol | - | GLYMA.07G127700 | -
cyanidin 3-O-(6-O-glucosyl-2-O-xylosylgalactoside) 6'''-O-feruloyltransferase | cyanidin 3-O-(6-O-beta;-D-glucosyl-2-O-beta;-D-xylosyl-beta;-D-galactoside) + 1-O-feruloyl-beta;-D-glucose → H+ + beta;-D-glucose + cyanidin O-O-[6-O-(6-O-feruloyl-beta;-D-glucosyl)-2-O-beta;-D-xylosyl-beta;-D-galactoside] | cytosol | - | - | -
RXN-2542 | S-adenosyl-L-methionine + 2-methyl-6-phytyl-1,4-benzoquinol → H+ + S-adenosyl-L-homocysteine + 2,3-dimethyl-6-phytyl-1,4-benzoquinol | cytosol | - | GLYMA.12G103300 or GLYMA.06G301100 or GLYMA.02G002000 or GLYMA.10G178600 or GLYMA.10G030600 or GLYMA.20G211500 or GLYMA.02G143700 | -
RXN-2543 | gamma;-tocopherol ⇌ 2,3-dimethyl-6-phytyl-1,4-benzoquinol | cytosol | - | GLYMA.04G082500 or GLYMA.06G084100 or GLYMA.04G082300 | -
RXN-2562 | S-adenosyl-L-methionine + delta;-tocopherol → H+ + S-adenosyl-L-homocysteine + beta;-tocopherol | cytosol | - | GLYMA.06G283500 or GLYMA.04G243900 or GLYMA.12G014200 or GLYMA.09G222800 or GLYMA.12G014300 | -
RXN-2762 | S-adenosyl-L-methionine + 2-methyl-6-all-trans-nonaprenyl-1,4-benzoquinol → H+ + S-adenosyl-L-homocysteine + plastoquinol-9 | cytosol | - | GLYMA.12G103300 or GLYMA.06G301100 or GLYMA.02G002000 or GLYMA.10G178600 or GLYMA.10G030600 or GLYMA.20G211500 or GLYMA.02G143700 | -
RXN-3481 | S-adenosyl-L-methionine + daidzein → H+ + S-adenosyl-L-homocysteine + isoformononetin | cytosol | - | GLYMA.08G246900 or GLYMA.10G176700 or GLYMA.18G269600 or GLYMA.18G267900 or GLYMA.08G248000 or GLYMA.08G247000 or GLYMA.20G213500 or GLYMA.18G267500 or GLYMA.10G176500 or GLYMA.10G176600 or GLYMA.20G213600 | -
RXN-3501 | S-adenosyl-L-methionine + isoliquiritigenin → H+ + S-adenosyl-L-homocysteine + 2'-O-methylisoliquiritigenin | cytosol | - | GLYMA.09G281900 or GLYMA.20G176100 or GLYMA.20G003500 or GLYMA.11G150800 or GLYMA.18G263700 or GLYMA.09G281800 or GLYMA.10G215700 or GLYMA.20G003600 or GLYMA.20G003700 | -
diadzein 4'-O-methyltransferase | S-adenosyl-L-methionine + daidzein → H+ + S-adenosyl-L-homocysteine + formononetin | cytosol | - | - | -
ISOFLAVONE-2-HYDROXYLASE-RXN | H+ + NADPH + oxygen + formononetin → NADP+ + H2O + 2-hydroxyformononetin | cytosol | - | GLYMA.02G067900 or GLYMA.08G089500 | -
RXN-3562 | H+ + NADPH + 2-hydroxyformononetin → NADP+ + (3R)-vestitone | cytosol | - | GLYMA.01G172600 or GLYMA.01G211800 or GLYMA.11G070600 or GLYMA.20G027800 or GLYMA.11G070500 or GLYMA.01G172900 or GLYMA.01G101300 or GLYMA.11G116900 or GLYMA.12G042700 or GLYMA.11G095400 | -
RXN-3601 | H+ + NADPH + (3R)-vestitone → NADP+ + 4'-methoxyisoflavan-2',4,7-triol | cytosol | - | GLYMA.09G269400 or GLYMA.12G238200 or GLYMA.09G269600 or GLYMA.13G203900 or GLYMA.18G220600 or GLYMA.09G269500 or GLYMA.12G237900 or GLYMA.12G238100 or GLYMA.18G220500 or GLYMA.13G203800 | -
medicarpin synthase | 4'-methoxyisoflavan-2',4,7-triol → H2O + (-)-medicarpin | cytosol | - | - | -
RXN-4201 | UDP-alpha;-D-glucose + (-)-medicarpin → H+ + UDP + (-)-medicarpin-3-O-glucoside | cytosol | - | - | -
RXN-4204 | malonyl-CoA + (-)-medicarpin-3-O-glucoside → coenzyme A + (-)-medicarpin-3-O-glucoside-6''-malonate | cytosol | - | - | -
RXN-4206 | H2O + (-)-medicarpin-3-O-glucoside-6''-malonate → H+ + malonate + (-)-medicarpin-3-O-glucoside | cytosol | - | - | -
RXN-4207 | H2O + (-)-medicarpin-3-O-glucoside → beta;-D-glucose + (-)-medicarpin | cytosol | - | - | -
Isoflavone 3'-hydroxylase | H+ + NADPH + oxygen + formononetin → NADP+ + H2O + calycosin | cytosol | - | GLYMA.16G149200 or GLYMA.15G156300 or GLYMA.16G149400 | -
RXN-3763 | H+ + NADPH + oxygen + calycosin → NADP+ + 2 H2O + pseudobaptigenin | cytosol | - | - | -
RXN-3765 | H+ + NADPH + oxygen + pseudobaptigenin → NADP+ + H2O + 2'-hydroxypseudobaptigenin | cytosol | - | GLYMA.08G089400 or GLYMA.11G051800 or GLYMA.01G190400 or GLYMA.09G049200 or GLYMA.09G049100 or GLYMA.15G156100 or GLYMA.16G149300 or GLYMA.09G049600 or GLYMA.11G093100 or GLYMA.09G048700 or GLYMA.09G048800 or GLYMA.09G049300 or GLYMA.09G048900 or GLYMA.02G067900 or GLYMA.08G089500 | -
RXN-3766 | H+ + NADPH + 2'-hydroxypseudobaptigenin → NADP+ + (-)-sophorol | cytosol | - | - | -
RXN-3768 | H+ + NADPH + (-)-sophorol → NADP+ + (3R)-3-(6-hydroxy-2H-1,3-benzodioxol-5-yl)-3,4-dihydro-2H-1-benzopyran-4,7-diol | cytosol | - | - | -
RXN-13700 | (3R)-3-(6-hydroxy-2H-1,3-benzodioxol-5-yl)-3,4-dihydro-2H-1-benzopyran-4,7-diol → H2O + (-)-maackiain | cytosol | - | - | -
RXN-2054 | (-)-maackiain → (+)-maackiain | cytosol | - | - | -
RXN-4561 | H+ + NADPH + oxygen + (+)-maackiain → NADP+ + H2O + (+)-6a-hydroxymaackiain | cytosol | - | - | -
(+)-6a-hydroxymaackiain 3-O-methyltransferase | S-adenosyl-L-methionine + (+)-6a-hydroxymaackiain → H+ + S-adenosyl-L-homocysteine + (+)-pisatin | cytosol | - | GLYMA.13G173800 | -
RXN-4319 | UDP-alpha;-D-glucose + (-)-maackiain → H+ + UDP + (-)-maackiain-3-O-glucoside | cytosol | - | - | -
RXN-4320 | malonyl-CoA + (-)-maackiain-3-O-glucoside → coenzyme A + (-)-maackiain-3-O-glucoside-6''-malonate | cytosol | - | - | -
RXN-4321 | H2O + (-)-maackiain-3-O-glucoside-6''-malonate → H+ + malonate + (-)-maackiain-3-O-glucoside | cytosol | - | - | -
(-)-maackiain-3-O-glucoside beta;-glucosidase | H2O + (-)-maackiain-3-O-glucoside → beta;-D-glucose + (-)-maackiain | cytosol | - | - | -
RXN-4761 | UDP-alpha;-D-glucose + formononetin → H+ + UDP + ononin | cytosol | - | - | -
RXN-4762 | malonyl-CoA + ononin → coenzyme A + formononetin-7-O-glucoside-6''-malonate | cytosol | - | - | -
RXN-4763 | H2O + formononetin-7-O-glucoside-6''-malonate → H+ + malonate + ononin | cytosol | - | - | -
RXN-4764 | H2O + ononin → beta;-D-glucose + formononetin | cytosol | - | - | -
2,7,4'-trihydroxyisoflavanone 4'-O-methyltransferase | S-adenosyl-L-methionine + 2,4',7-trihydroxyisoflavanone → H+ + S-adenosyl-L-homocysteine + (2R,3S)-2,7-dihydroxy-4'-methoxyisoflavanone | cytosol | - | GLYMA.13G173800 or GLYMA.13G173300 or GLYMA.13G173600 or GLYMA.15G220700 | -
RXN-3625 | (2R,3S)-2,7-dihydroxy-4'-methoxyisoflavanone → H2O + formononetin | cytosol | - | GLYMA.01G239500 or GLYMA.07G138600 or GLYMA.10G250300 or GLYMA.20G143400 or GLYMA.02G134100 or GLYMA.10G250200 or GLYMA.01G239400 or GLYMA.01G239300 | -
RXN-4021 | S-adenosyl-L-methionine + cycloartenol → H+ + S-adenosyl-L-homocysteine + 24-methylenecycloartanol | cytosol | - | - | -
RXN-11926 | H+ + NADH + oxygen + 24-methylenecycloartanol → NAD + H2O + 4alpha;-hydroxymethyl,4beta;,14alpha;-dimethyl-9beta;,19-cyclo-5alpha;-ergost-24(241)-en-3beta;-ol | cytosol | - | - | -
RXN-11925 | H+ + NADH + oxygen + 4alpha;-hydroxymethyl,4beta;,14alpha;-dimethyl-9beta;,19-cyclo-5alpha;-ergost-24(241)-en-3beta;-ol → NAD + 2 H2O + 4alpha;-formyl,4beta;,14alpha;-dimethyl-9beta;,19-cyclo-5alpha;-ergost-24(241)-en-3beta;-ol | cytosol | - | - | -
RXN-11927 | NADH + oxygen + 4alpha;-formyl,4beta;,14alpha;-dimethyl-9beta;,19-cyclo-5alpha;-ergost-24(241)-en-3beta;-ol → NAD + H2O + 4alpha;-carboxy-4beta;,14alpha;-dimethyl-9beta;,19-cyclo-5alpha;-ergost-24(241)-en-3beta;-ol | cytosol | - | - | -
RXN-11928 | NAD + 4alpha;-carboxy-4beta;,14alpha;-dimethyl-9beta;,19-cyclo-5alpha;-ergost-24(241)-en-3beta;-ol → NADH + CO2 + cycloeucalenone | cytosol | - | GLYMA.07G107800 or GLYMA.06G058200 or GLYMA.03G002500 or GLYMA.07G143400 or GLYMA.12G159100 or GLYMA.14G223900 or GLYMA.17G262100 | -
RXN-11929 | H+ + NADPH + cycloeucalenone → NADP+ + cycloeucalenol | cytosol | - | - | -
CYCLOEUCALENOL-CYCLOISOMERASE-RXN | cycloeucalenol → obtusifoliol | cytosol | - | GLYMA.06G171500 or GLYMA.04G194500 | -
1.14.13.70-RXN | 2 H+ + 3 NADPH + 3 oxygen + obtusifoliol → 3 NADP+ + 4 H2O + 4alpha;-methyl-5alpha;-ergosta-8,14,24(28)-trien-3beta;-ol + Formate | cytosol | - | GLYMA.03G115300 or GLYMA.07G110900 or GLYMA.07G229800 or GLYMA.12G184700 or GLYMA.11G183400 or GLYMA.01G049100 or GLYMA.12G089100 or GLYMA.16G152200 or GLYMA.02G070900 or GLYMA.13G316600 or GLYMA.02G108500 or GLYMA.09G017300 or GLYMA.20G035300 or GLYMA.19G040300 | -
4alpha;-methyl-5alpha;-ergosta-8,14,24(28)-trien-3beta;-ol delta;14 reductase | H+ + NADPH + 4alpha;-methyl-5alpha;-ergosta-8,14,24(28)-trien-3beta;-ol → NADP+ + 4alpha;-methyl-5alpha;-ergosta-8,24-dien-3beta;-ol | cytosol | - | GLYMA.13G150900 or GLYMA.10G065700 | -
RXN-4161 | 4alpha;-methyl-5alpha;-ergosta-8,24-dien-3beta;-ol → 24-methylenelophenol | cytosol | - | GLYMA.09G186700 or GLYMA.13G078900 or GLYMA.09G186900 or GLYMA.09G186800 | -
RXN-11930 | H+ + NADH + oxygen + 24-methylenelophenol → NAD + H2O + 4alpha;-hydroxymethyl-ergosta-7,24(241)-dien-3beta;-ol | cytosol | - | - | -
RXN-11931 | H+ + NADH + oxygen + 4alpha;-hydroxymethyl-ergosta-7,24(241)-dien-3beta;-ol → NAD + 2 H2O + 4alpha;-formyl-ergosta-7,24(241)-dien-3beta;-ol | cytosol | - | - | -
RXN-11932 | NADH + oxygen + 4alpha;-formyl-ergosta-7,24(241)-dien-3beta;-ol → NAD + H2O + 4alpha;-carboxy-ergosta-7,24(241)-dien-3beta;-ol | cytosol | - | - | -
RXN-11933 | NAD + 4alpha;-carboxy-ergosta-7,24(241)-dien-3beta;-ol → NADH + CO2 + episterone | cytosol | - | - | -
RXN-11934 | H+ + NADPH + episterone → NADP+ + episterol | cytosol | - | - | -
RXN3O-218 | H+ + NADPH + oxygen + episterol → NADP+ + 2 H2O + 5-dehydro episterol | cytosol | - | - | -
RXN-707 | H+ + NADPH + 5-dehydro episterol → NADP+ + 24-methylenecholesterol | cytosol | - | GLYMA.08G224200 | -
RXN-4222 | 24-methylenecholesterol → 24-methyldesmosterol | cytosol | - | GLYMA.12G028300 or GLYMA.11G103500 | -
RXN-708 | H+ + NADPH + 24-methyldesmosterol → NADP+ + campesterol | cytosol | - | GLYMA.12G028300 or GLYMA.11G103500 | -
RXN-4225 | H+ + NADPH + oxygen + campesterol → NADP+ + H2O + (22alpha;)-hydroxy-campesterol | cytosol | - | GLYMA.02G057500 or GLYMA.16G068100 or GLYMA.11G067700 or GLYMA.01G175500 or GLYMA.01G120600 | -
RXN-11529 | H+ + NADPH + oxygen + (22alpha;)-hydroxy-campesterol → NADP+ + H2O + (22R,23R)-22,23-dihydroxycampesterol | cytosol | - | GLYMA.02G104100 or GLYMA.02G104000 or GLYMA.02G051600 or GLYMA.11G073300 or GLYMA.08G193900 or GLYMA.04G030100 or GLYMA.01G170000 or GLYMA.07G010700 | -
RXN-4242 | NADP+ + campesterol → H+ + NADPH + crinosterol | cytosol | - | - | -
RXN-709 | campesterol → campest-4-en-3beta;-ol | cytosol | - | - | -
RXN-710 | NAD + campest-4-en-3beta;-ol → H+ + NADH + campest-4-en-3-one | cytosol | - | - | -
RXN-4231 | H+ + NADPH + oxygen + campest-4-en-3-one → NADP+ + H2O + (22alpha;)-hydroxy-campest-4-en-3-one | cytosol | - | GLYMA.02G057500 or GLYMA.16G068100 or GLYMA.11G067700 or GLYMA.01G175500 or GLYMA.01G120600 | -
RXN-11530 | H+ + NADPH + oxygen + (22alpha;)-hydroxy-campest-4-en-3-one → NADP+ + H2O + (22R,23R)-22,23-dihydroxy-campest-4-en-3-one | cytosol | - | GLYMA.02G104100 or GLYMA.02G104000 or GLYMA.02G051600 or GLYMA.11G073300 or GLYMA.08G193900 or GLYMA.04G030100 or GLYMA.01G170000 or GLYMA.07G010700 | -
RXN-4229 | H+ + NADPH + (22alpha;)-hydroxy-campest-4-en-3-one → NADP+ + (22S,24R)-22-hydroxy-5alpha;-ergostan-3-one | cytosol | - | GLYMA.07G144400 or GLYMA.11G010000 | -
RXN-11101 | H+ + NADPH + oxygen + (22S,24R)-22-hydroxy-5alpha;-ergostan-3-one → NADP+ + H2O + 3-dehydro-6-deoxoteasterone | cytosol | - | GLYMA.02G104100 or GLYMA.02G104000 or GLYMA.02G051600 or GLYMA.11G073300 or GLYMA.08G193900 or GLYMA.04G030100 or GLYMA.01G170000 or GLYMA.07G010700 | -
RXN-711 | H+ + NADPH + campest-4-en-3-one → NADP+ + (5alpha;)-campestan-3-one | cytosol | - | GLYMA.07G144400 or GLYMA.11G010000 | -
RXN-4230 | H+ + NADPH + oxygen + (5alpha;)-campestan-3-one → NADP+ + H2O + (22S,24R)-22-hydroxy-5alpha;-ergostan-3-one | cytosol | - | GLYMA.02G057500 or GLYMA.16G068100 or GLYMA.11G067700 or GLYMA.01G175500 or GLYMA.01G120600 | -